Lightreactions in an organism or community that the file does not name (part 20 of 45)
Subsystem of Model Exported from COBRA Toolbox (emilpaulitz/PCM), a genome-scale metabolic model of an organism or community that the file does not name. It holds 1506 reactions and 120 genes.

838. photosystem II (PSII_h_EXP_257), EC 1.10.3.9
   2 H2O, water [chloroplast] + 4 H+, proton [chloroplast] + 4 Photon [chloroplast] + 2 Plastoquinone-9 [chloroplast] + 0.00586738 prot_G00210 [chloroplast] + 0.00847227 prot_G00221 [chloroplast] + 0.0043989 prot_G00256 [chloroplast] + 0.00851752 prot_G00338 [chloroplast] + 0.00354605 prot_G00504 [chloroplast] + 0.00411388 prot_G00621 [chloroplast] + 0.00334461 prot_G00713 [chloroplast] + 0.00747528 prot_G01071 [chloroplast] + 0.0106338 prot_G01526 [chloroplast] + 0.0118793 prot_G01577 [chloroplast] + 0.00330264 prot_G01630 [chloroplast] + 0.0170967 prot_G01661 [chloroplast] + 0.0112498 prot_G01666 [chloroplast] + 0.0033811 prot_G01706 [chloroplast] + 0.0254697 prot_G01707 [chloroplast] + 0.00150243 prot_P56781 [chloroplast] + 0.0025454 prot_P56782 [chloroplast] + 0.00239724 prot_P56790 [chloroplast] + 0.00163125 prot_P60129 [chloroplast] + 0.00139477 prot_P61839 [chloroplast] + 0.00161446 prot_P62095 [chloroplast] + 0.00152104 prot_P62100 [chloroplast] + 0.00138054 prot_P62109 [chloroplast] + 0.00172321 prot_P62113 [chloroplast] -> O2, oxygen [chloroplast] + 4 H+, proton [thylakoidLumen] + 2 Plastoquinol-9 [chloroplast]
   Genes: ATIshikawa_CG10010 and ATIshikawa_CG10200 and ATIshikawa_CG10510 and ATIshikawa_CG11170 and ATIshikawa_CG11340 and ATIshikawa_CG11350 and ATIshikawa_1G15610 and ATIshikawa_1G42930 and ATIshikawa_1G60460 and ATIshikawa_1G71010 and ATIshikawa_2G14360 and ATIshikawa_2G29790 and ATIshikawa_3G30240 and ATIshikawa_4G14180 and ATIshikawa_5G64990 and AtCg00070 and AtCg00080 and AtCg00220 and AtCg00300 and AtCg00550 and AtCg00560 and AtCg00570 and AtCg00690 and AtCg00700

839. photosystem II (PSII_h_EXP_258), EC 1.10.3.9
   2 H2O, water [chloroplast] + 4 H+, proton [chloroplast] + 4 Photon [chloroplast] + 2 Plastoquinone-9 [chloroplast] + 0.00586738 prot_G00210 [chloroplast] + 0.00847227 prot_G00221 [chloroplast] + 0.0043989 prot_G00256 [chloroplast] + 0.00851752 prot_G00338 [chloroplast] + 0.00354605 prot_G00504 [chloroplast] + 0.00411388 prot_G00621 [chloroplast] + 0.00334461 prot_G00713 [chloroplast] + 0.00747528 prot_G01071 [chloroplast] + 0.0106338 prot_G01526 [chloroplast] + 0.0170967 prot_G01548 [chloroplast] + 0.0118793 prot_G01573 [chloroplast] + 0.0254697 prot_G01602 [chloroplast] + 0.0033811 prot_G01624 [chloroplast] + 0.00330264 prot_G01630 [chloroplast] + 0.0112498 prot_G01666 [chloroplast] + 0.00150243 prot_P56781 [chloroplast] + 0.0025454 prot_P56782 [chloroplast] + 0.00239724 prot_P56790 [chloroplast] + 0.00163125 prot_P60129 [chloroplast] + 0.00139477 prot_P61839 [chloroplast] + 0.00161446 prot_P62095 [chloroplast] + 0.00152104 prot_P62100 [chloroplast] + 0.00138054 prot_P62109 [chloroplast] + 0.00172321 prot_P62113 [chloroplast] -> O2, oxygen [chloroplast] + 4 H+, proton [thylakoidLumen] + 2 Plastoquinol-9 [chloroplast]
   Genes: ATIshikawa_CG10200 and ATIshikawa_CG10250 and ATIshikawa_CG10300 and ATIshikawa_CG11170 and ATIshikawa_CG11190 and ATIshikawa_CG11460 and ATIshikawa_1G15610 and ATIshikawa_1G42930 and ATIshikawa_1G60460 and ATIshikawa_1G71010 and ATIshikawa_2G14360 and ATIshikawa_2G29790 and ATIshikawa_3G30240 and ATIshikawa_4G14180 and ATIshikawa_5G64990 and AtCg00070 and AtCg00080 and AtCg00220 and AtCg00300 and AtCg00550 and AtCg00560 and AtCg00570 and AtCg00690 and AtCg00700

840. photosystem II (PSII_h_EXP_259), EC 1.10.3.9
   2 H2O, water [chloroplast] + 4 H+, proton [chloroplast] + 4 Photon [chloroplast] + 2 Plastoquinone-9 [chloroplast] + 0.00586738 prot_G00210 [chloroplast] + 0.00847227 prot_G00221 [chloroplast] + 0.0043989 prot_G00256 [chloroplast] + 0.00851752 prot_G00338 [chloroplast] + 0.00354605 prot_G00504 [chloroplast] + 0.00411388 prot_G00621 [chloroplast] + 0.00334461 prot_G00713 [chloroplast] + 0.00747528 prot_G01071 [chloroplast] + 0.0106338 prot_G01526 [chloroplast] + 0.0033811 prot_G01571 [chloroplast] + 0.0118793 prot_G01573 [chloroplast] + 0.0254697 prot_G01602 [chloroplast] + 0.00330264 prot_G01630 [chloroplast] + 0.0112498 prot_G01666 [chloroplast] + 0.0170967 prot_G01700 [chloroplast] + 0.00150243 prot_P56781 [chloroplast] + 0.0025454 prot_P56782 [chloroplast] + 0.00239724 prot_P56790 [chloroplast] + 0.00163125 prot_P60129 [chloroplast] + 0.00139477 prot_P61839 [chloroplast] + 0.00161446 prot_P62095 [chloroplast] + 0.00152104 prot_P62100 [chloroplast] + 0.00138054 prot_P62109 [chloroplast] + 0.00172321 prot_P62113 [chloroplast] -> O2, oxygen [chloroplast] + 4 H+, proton [thylakoidLumen] + 2 Plastoquinol-9 [chloroplast]
   Genes: ATIshikawa_CG10200 and ATIshikawa_CG10250 and ATIshikawa_CG10300 and ATIshikawa_CG11170 and ATIshikawa_CG11180 and ATIshikawa_CG11470 and ATIshikawa_1G15610 and ATIshikawa_1G42930 and ATIshikawa_1G60460 and ATIshikawa_1G71010 and ATIshikawa_2G14360 and ATIshikawa_2G29790 and ATIshikawa_3G30240 and ATIshikawa_4G14180 and ATIshikawa_5G64990 and AtCg00070 and AtCg00080 and AtCg00220 and AtCg00300 and AtCg00550 and AtCg00560 and AtCg00570 and AtCg00690 and AtCg00700

841. photosystem II (PSII_h_EXP_26), EC 1.10.3.9
   2 H2O, water [chloroplast] + 4 H+, proton [chloroplast] + 4 Photon [chloroplast] + 2 Plastoquinone-9 [chloroplast] + 0.00586738 prot_G00210 [chloroplast] + 0.00847227 prot_G00221 [chloroplast] + 0.0043989 prot_G00256 [chloroplast] + 0.00851752 prot_G00338 [chloroplast] + 0.00354605 prot_G00504 [chloroplast] + 0.00411388 prot_G00621 [chloroplast] + 0.00334461 prot_G00713 [chloroplast] + 0.00721216 prot_G01132 [chloroplast] + 0.0106338 prot_G01526 [chloroplast] + 0.0263364 prot_G01553 [chloroplast] + 0.0118793 prot_G01573 [chloroplast] + 0.0033811 prot_G01624 [chloroplast] + 0.00330264 prot_G01630 [chloroplast] + 0.0170967 prot_G01661 [chloroplast] + 0.0112498 prot_G01666 [chloroplast] + 0.00150243 prot_P56781 [chloroplast] + 0.0025454 prot_P56782 [chloroplast] + 0.00239724 prot_P56790 [chloroplast] + 0.00163125 prot_P60129 [chloroplast] + 0.00139477 prot_P61839 [chloroplast] + 0.00161446 prot_P62095 [chloroplast] + 0.00152104 prot_P62100 [chloroplast] + 0.00138054 prot_P62109 [chloroplast] + 0.00172321 prot_P62113 [chloroplast] -> O2, oxygen [chloroplast] + 4 H+, proton [thylakoidLumen] + 2 Plastoquinol-9 [chloroplast]
   Genes: ATIshikawa_CG10200 and ATIshikawa_CG10250 and ATIshikawa_CG10790 and ATIshikawa_CG11170 and ATIshikawa_CG11190 and ATIshikawa_CG11340 and ATIshikawa_1G15610 and ATIshikawa_1G42930 and ATIshikawa_1G60460 and ATIshikawa_1G71010 and ATIshikawa_2G14360 and ATIshikawa_2G29790 and ATIshikawa_3G30240 and ATIshikawa_4G28850 and ATIshikawa_5G64990 and AtCg00070 and AtCg00080 and AtCg00220 and AtCg00300 and AtCg00550 and AtCg00560 and AtCg00570 and AtCg00690 and AtCg00700

842. photosystem II (PSII_h_EXP_260), EC 1.10.3.9
   2 H2O, water [chloroplast] + 4 H+, proton [chloroplast] + 4 Photon [chloroplast] + 2 Plastoquinone-9 [chloroplast] + 0.00586738 prot_G00210 [chloroplast] + 0.00847227 prot_G00221 [chloroplast] + 0.0043989 prot_G00256 [chloroplast] + 0.00851752 prot_G00338 [chloroplast] + 0.00354605 prot_G00504 [chloroplast] + 0.00411388 prot_G00621 [chloroplast] + 0.00334461 prot_G00713 [chloroplast] + 0.00747528 prot_G01071 [chloroplast] + 0.0106338 prot_G01526 [chloroplast] + 0.0033811 prot_G01624 [chloroplast] + 0.00330264 prot_G01630 [chloroplast] + 0.0170967 prot_G01661 [chloroplast] + 0.0112498 prot_G01666 [chloroplast] + 0.0118793 prot_G01703 [chloroplast] + 0.0254697 prot_G01707 [chloroplast] + 0.00150243 prot_P56781 [chloroplast] + 0.0025454 prot_P56782 [chloroplast] + 0.00239724 prot_P56790 [chloroplast] + 0.00163125 prot_P60129 [chloroplast] + 0.00139477 prot_P61839 [chloroplast] + 0.00161446 prot_P62095 [chloroplast] + 0.00152104 prot_P62100 [chloroplast] + 0.00138054 prot_P62109 [chloroplast] + 0.00172321 prot_P62113 [chloroplast] -> O2, oxygen [chloroplast] + 4 H+, proton [thylakoidLumen] + 2 Plastoquinol-9 [chloroplast]
   Genes: ATIshikawa_CG10140 and ATIshikawa_CG10200 and ATIshikawa_CG10510 and ATIshikawa_CG11170 and ATIshikawa_CG11190 and ATIshikawa_CG11340 and ATIshikawa_1G15610 and ATIshikawa_1G42930 and ATIshikawa_1G60460 and ATIshikawa_1G71010 and ATIshikawa_2G14360 and ATIshikawa_2G29790 and ATIshikawa_3G30240 and ATIshikawa_4G14180 and ATIshikawa_5G64990 and AtCg00070 and AtCg00080 and AtCg00220 and AtCg00300 and AtCg00550 and AtCg00560 and AtCg00570 and AtCg00690 and AtCg00700

843. photosystem II (PSII_h_EXP_261), EC 1.10.3.9
   2 H2O, water [chloroplast] + 4 H+, proton [chloroplast] + 4 Photon [chloroplast] + 2 Plastoquinone-9 [chloroplast] + 0.00586738 prot_G00210 [chloroplast] + 0.00847227 prot_G00221 [chloroplast] + 0.0043989 prot_G00256 [chloroplast] + 0.00851752 prot_G00338 [chloroplast] + 0.00354605 prot_G00504 [chloroplast] + 0.00411388 prot_G00621 [chloroplast] + 0.00334461 prot_G00713 [chloroplast] + 0.00747528 prot_G01071 [chloroplast] + 0.0106338 prot_G01526 [chloroplast] + 0.00330264 prot_G01630 [chloroplast] + 0.0112498 prot_G01666 [chloroplast] + 0.0170967 prot_G01700 [chloroplast] + 0.0118793 prot_G01703 [chloroplast] + 0.0033811 prot_G01706 [chloroplast] + 0.0254697 prot_G01707 [chloroplast] + 0.00150243 prot_P56781 [chloroplast] + 0.0025454 prot_P56782 [chloroplast] + 0.00239724 prot_P56790 [chloroplast] + 0.00163125 prot_P60129 [chloroplast] + 0.00139477 prot_P61839 [chloroplast] + 0.00161446 prot_P62095 [chloroplast] + 0.00152104 prot_P62100 [chloroplast] + 0.00138054 prot_P62109 [chloroplast] + 0.00172321 prot_P62113 [chloroplast] -> O2, oxygen [chloroplast] + 4 H+, proton [thylakoidLumen] + 2 Plastoquinol-9 [chloroplast]
   Genes: ATIshikawa_CG10140 and ATIshikawa_CG10200 and ATIshikawa_CG10510 and ATIshikawa_CG11170 and ATIshikawa_CG11180 and ATIshikawa_CG11350 and ATIshikawa_1G15610 and ATIshikawa_1G42930 and ATIshikawa_1G60460 and ATIshikawa_1G71010 and ATIshikawa_2G14360 and ATIshikawa_2G29790 and ATIshikawa_3G30240 and ATIshikawa_4G14180 and ATIshikawa_5G64990 and AtCg00070 and AtCg00080 and AtCg00220 and AtCg00300 and AtCg00550 and AtCg00560 and AtCg00570 and AtCg00690 and AtCg00700

844. photosystem II (PSII_h_EXP_262), EC 1.10.3.9
   2 H2O, water [chloroplast] + 4 H+, proton [chloroplast] + 4 Photon [chloroplast] + 2 Plastoquinone-9 [chloroplast] + 0.00586738 prot_G00210 [chloroplast] + 0.00847227 prot_G00221 [chloroplast] + 0.0043989 prot_G00256 [chloroplast] + 0.00851752 prot_G00338 [chloroplast] + 0.00354605 prot_G00504 [chloroplast] + 0.00411388 prot_G00621 [chloroplast] + 0.00334461 prot_G00713 [chloroplast] + 0.00747528 prot_G01071 [chloroplast] + 0.0106338 prot_G01526 [chloroplast] + 0.0118793 prot_G01577 [chloroplast] + 0.0033811 prot_G01624 [chloroplast] + 0.00330264 prot_G01630 [chloroplast] + 0.0254697 prot_G01643 [chloroplast] + 0.0170967 prot_G01661 [chloroplast] + 0.0112498 prot_G01666 [chloroplast] + 0.00150243 prot_P56781 [chloroplast] + 0.0025454 prot_P56782 [chloroplast] + 0.00239724 prot_P56790 [chloroplast] + 0.00163125 prot_P60129 [chloroplast] + 0.00139477 prot_P61839 [chloroplast] + 0.00161446 prot_P62095 [chloroplast] + 0.00152104 prot_P62100 [chloroplast] + 0.00138054 prot_P62109 [chloroplast] + 0.00172321 prot_P62113 [chloroplast] -> O2, oxygen [chloroplast] + 4 H+, proton [thylakoidLumen] + 2 Plastoquinol-9 [chloroplast]
   Genes: ATIshikawa_CG10010 and ATIshikawa_CG10200 and ATIshikawa_CG10640 and ATIshikawa_CG11170 and ATIshikawa_CG11190 and ATIshikawa_CG11340 and ATIshikawa_1G15610 and ATIshikawa_1G42930 and ATIshikawa_1G60460 and ATIshikawa_1G71010 and ATIshikawa_2G14360 and ATIshikawa_2G29790 and ATIshikawa_3G30240 and ATIshikawa_4G14180 and ATIshikawa_5G64990 and AtCg00070 and AtCg00080 and AtCg00220 and AtCg00300 and AtCg00550 and AtCg00560 and AtCg00570 and AtCg00690 and AtCg00700

845. photosystem II (PSII_h_EXP_263), EC 1.10.3.9
   2 H2O, water [chloroplast] + 4 H+, proton [chloroplast] + 4 Photon [chloroplast] + 2 Plastoquinone-9 [chloroplast] + 0.00586738 prot_G00210 [chloroplast] + 0.00847227 prot_G00221 [chloroplast] + 0.0043989 prot_G00256 [chloroplast] + 0.00851752 prot_G00338 [chloroplast] + 0.00354605 prot_G00504 [chloroplast] + 0.00411388 prot_G00621 [chloroplast] + 0.00334461 prot_G00713 [chloroplast] + 0.00747528 prot_G01071 [chloroplast] + 0.0106338 prot_G01526 [chloroplast] + 0.0118793 prot_G01577 [chloroplast] + 0.00330264 prot_G01630 [chloroplast] + 0.0254697 prot_G01643 [chloroplast] + 0.0112498 prot_G01666 [chloroplast] + 0.0170967 prot_G01700 [chloroplast] + 0.0033811 prot_G01706 [chloroplast] + 0.00150243 prot_P56781 [chloroplast] + 0.0025454 prot_P56782 [chloroplast] + 0.00239724 prot_P56790 [chloroplast] + 0.00163125 prot_P60129 [chloroplast] + 0.00139477 prot_P61839 [chloroplast] + 0.00161446 prot_P62095 [chloroplast] + 0.00152104 prot_P62100 [chloroplast] + 0.00138054 prot_P62109 [chloroplast] + 0.00172321 prot_P62113 [chloroplast] -> O2, oxygen [chloroplast] + 4 H+, proton [thylakoidLumen] + 2 Plastoquinol-9 [chloroplast]
   Genes: ATIshikawa_CG10010 and ATIshikawa_CG10200 and ATIshikawa_CG10640 and ATIshikawa_CG11170 and ATIshikawa_CG11180 and ATIshikawa_CG11350 and ATIshikawa_1G15610 and ATIshikawa_1G42930 and ATIshikawa_1G60460 and ATIshikawa_1G71010 and ATIshikawa_2G14360 and ATIshikawa_2G29790 and ATIshikawa_3G30240 and ATIshikawa_4G14180 and ATIshikawa_5G64990 and AtCg00070 and AtCg00080 and AtCg00220 and AtCg00300 and AtCg00550 and AtCg00560 and AtCg00570 and AtCg00690 and AtCg00700

846. photosystem II (PSII_h_EXP_264), EC 1.10.3.9
   2 H2O, water [chloroplast] + 4 H+, proton [chloroplast] + 4 Photon [chloroplast] + 2 Plastoquinone-9 [chloroplast] + 0.00586738 prot_G00210 [chloroplast] + 0.00847227 prot_G00221 [chloroplast] + 0.0043989 prot_G00256 [chloroplast] + 0.00851752 prot_G00338 [chloroplast] + 0.00354605 prot_G00504 [chloroplast] + 0.00411388 prot_G00621 [chloroplast] + 0.00334461 prot_G00713 [chloroplast] + 0.00747528 prot_G01071 [chloroplast] + 0.0106338 prot_G01526 [chloroplast] + 0.0263364 prot_G01553 [chloroplast] + 0.0118793 prot_G01577 [chloroplast] + 0.0033811 prot_G01624 [chloroplast] + 0.00330264 prot_G01630 [chloroplast] + 0.0112498 prot_G01666 [chloroplast] + 0.0170967 prot_G01700 [chloroplast] + 0.00150243 prot_P56781 [chloroplast] + 0.0025454 prot_P56782 [chloroplast] + 0.00239724 prot_P56790 [chloroplast] + 0.00163125 prot_P60129 [chloroplast] + 0.00139477 prot_P61839 [chloroplast] + 0.00161446 prot_P62095 [chloroplast] + 0.00152104 prot_P62100 [chloroplast] + 0.00138054 prot_P62109 [chloroplast] + 0.00172321 prot_P62113 [chloroplast] -> O2, oxygen [chloroplast] + 4 H+, proton [thylakoidLumen] + 2 Plastoquinol-9 [chloroplast]
   Genes: ATIshikawa_CG10010 and ATIshikawa_CG10200 and ATIshikawa_CG10790 and ATIshikawa_CG11170 and ATIshikawa_CG11180 and ATIshikawa_CG11190 and ATIshikawa_1G15610 and ATIshikawa_1G42930 and ATIshikawa_1G60460 and ATIshikawa_1G71010 and ATIshikawa_2G14360 and ATIshikawa_2G29790 and ATIshikawa_3G30240 and ATIshikawa_4G14180 and ATIshikawa_5G64990 and AtCg00070 and AtCg00080 and AtCg00220 and AtCg00300 and AtCg00550 and AtCg00560 and AtCg00570 and AtCg00690 and AtCg00700

847. photosystem II (PSII_h_EXP_265), EC 1.10.3.9
   2 H2O, water [chloroplast] + 4 H+, proton [chloroplast] + 4 Photon [chloroplast] + 2 Plastoquinone-9 [chloroplast] + 0.00586738 prot_G00210 [chloroplast] + 0.00847227 prot_G00221 [chloroplast] + 0.0043989 prot_G00256 [chloroplast] + 0.00851752 prot_G00338 [chloroplast] + 0.00354605 prot_G00504 [chloroplast] + 0.00411388 prot_G00621 [chloroplast] + 0.00334461 prot_G00713 [chloroplast] + 0.00747528 prot_G01071 [chloroplast] + 0.0106338 prot_G01526 [chloroplast] + 0.0170967 prot_G01548 [chloroplast] + 0.0118793 prot_G01577 [chloroplast] + 0.0033811 prot_G01624 [chloroplast] + 0.00330264 prot_G01630 [chloroplast] + 0.0112498 prot_G01666 [chloroplast] + 0.0254697 prot_G01707 [chloroplast] + 0.00150243 prot_P56781 [chloroplast] + 0.0025454 prot_P56782 [chloroplast] + 0.00239724 prot_P56790 [chloroplast] + 0.00163125 prot_P60129 [chloroplast] + 0.00139477 prot_P61839 [chloroplast] + 0.00161446 prot_P62095 [chloroplast] + 0.00152104 prot_P62100 [chloroplast] + 0.00138054 prot_P62109 [chloroplast] + 0.00172321 prot_P62113 [chloroplast] -> O2, oxygen [chloroplast] + 4 H+, proton [thylakoidLumen] + 2 Plastoquinol-9 [chloroplast]
   Genes: ATIshikawa_CG10010 and ATIshikawa_CG10200 and ATIshikawa_CG10510 and ATIshikawa_CG11170 and ATIshikawa_CG11190 and ATIshikawa_CG11460 and ATIshikawa_1G15610 and ATIshikawa_1G42930 and ATIshikawa_1G60460 and ATIshikawa_1G71010 and ATIshikawa_2G14360 and ATIshikawa_2G29790 and ATIshikawa_3G30240 and ATIshikawa_4G14180 and ATIshikawa_5G64990 and AtCg00070 and AtCg00080 and AtCg00220 and AtCg00300 and AtCg00550 and AtCg00560 and AtCg00570 and AtCg00690 and AtCg00700

848. photosystem II (PSII_h_EXP_266), EC 1.10.3.9
   2 H2O, water [chloroplast] + 4 H+, proton [chloroplast] + 4 Photon [chloroplast] + 2 Plastoquinone-9 [chloroplast] + 0.00586738 prot_G00210 [chloroplast] + 0.00847227 prot_G00221 [chloroplast] + 0.0043989 prot_G00256 [chloroplast] + 0.00851752 prot_G00338 [chloroplast] + 0.00354605 prot_G00504 [chloroplast] + 0.00411388 prot_G00621 [chloroplast] + 0.00334461 prot_G00713 [chloroplast] + 0.00747528 prot_G01071 [chloroplast] + 0.0106338 prot_G01526 [chloroplast] + 0.0033811 prot_G01571 [chloroplast] + 0.0118793 prot_G01577 [chloroplast] + 0.00330264 prot_G01630 [chloroplast] + 0.0112498 prot_G01666 [chloroplast] + 0.0170967 prot_G01700 [chloroplast] + 0.0254697 prot_G01707 [chloroplast] + 0.00150243 prot_P56781 [chloroplast] + 0.0025454 prot_P56782 [chloroplast] + 0.00239724 prot_P56790 [chloroplast] + 0.00163125 prot_P60129 [chloroplast] + 0.00139477 prot_P61839 [chloroplast] + 0.00161446 prot_P62095 [chloroplast] + 0.00152104 prot_P62100 [chloroplast] + 0.00138054 prot_P62109 [chloroplast] + 0.00172321 prot_P62113 [chloroplast] -> O2, oxygen [chloroplast] + 4 H+, proton [thylakoidLumen] + 2 Plastoquinol-9 [chloroplast]
   Genes: ATIshikawa_CG10010 and ATIshikawa_CG10200 and ATIshikawa_CG10510 and ATIshikawa_CG11170 and ATIshikawa_CG11180 and ATIshikawa_CG11470 and ATIshikawa_1G15610 and ATIshikawa_1G42930 and ATIshikawa_1G60460 and ATIshikawa_1G71010 and ATIshikawa_2G14360 and ATIshikawa_2G29790 and ATIshikawa_3G30240 and ATIshikawa_4G14180 and ATIshikawa_5G64990 and AtCg00070 and AtCg00080 and AtCg00220 and AtCg00300 and AtCg00550 and AtCg00560 and AtCg00570 and AtCg00690 and AtCg00700

849. photosystem II (PSII_h_EXP_267), EC 1.10.3.9
   2 H2O, water [chloroplast] + 4 H+, proton [chloroplast] + 4 Photon [chloroplast] + 2 Plastoquinone-9 [chloroplast] + 0.00586738 prot_G00210 [chloroplast] + 0.00847227 prot_G00221 [chloroplast] + 0.0043989 prot_G00256 [chloroplast] + 0.00851752 prot_G00338 [chloroplast] + 0.00354605 prot_G00504 [chloroplast] + 0.00411388 prot_G00621 [chloroplast] + 0.00334461 prot_G00713 [chloroplast] + 0.00747528 prot_G01071 [chloroplast] + 0.0106338 prot_G01526 [chloroplast] + 0.0170967 prot_G01548 [chloroplast] + 0.0109669 prot_G01615 [chloroplast] + 0.00330264 prot_G01630 [chloroplast] + 0.0112498 prot_G01666 [chloroplast] + 0.0118793 prot_G01703 [chloroplast] + 0.0033811 prot_G01706 [chloroplast] + 0.00150243 prot_P56781 [chloroplast] + 0.0025454 prot_P56782 [chloroplast] + 0.00239724 prot_P56790 [chloroplast] + 0.00163125 prot_P60129 [chloroplast] + 0.00139477 prot_P61839 [chloroplast] + 0.00161446 prot_P62095 [chloroplast] + 0.00152104 prot_P62100 [chloroplast] + 0.00138054 prot_P62109 [chloroplast] + 0.00172321 prot_P62113 [chloroplast] -> O2, oxygen [chloroplast] + 4 H+, proton [thylakoidLumen] + 2 Plastoquinol-9 [chloroplast]
   Genes: ATIshikawa_CG10140 and ATIshikawa_CG10200 and ATIshikawa_CG10210 and ATIshikawa_CG11170 and ATIshikawa_CG11350 and ATIshikawa_CG11460 and ATIshikawa_1G15610 and ATIshikawa_1G42930 and ATIshikawa_1G60460 and ATIshikawa_1G71010 and ATIshikawa_2G14360 and ATIshikawa_2G29790 and ATIshikawa_3G30240 and ATIshikawa_4G14180 and ATIshikawa_5G64990 and AtCg00070 and AtCg00080 and AtCg00220 and AtCg00300 and AtCg00550 and AtCg00560 and AtCg00570 and AtCg00690 and AtCg00700

850. photosystem II (PSII_h_EXP_268), EC 1.10.3.9
   2 H2O, water [chloroplast] + 4 H+, proton [chloroplast] + 4 Photon [chloroplast] + 2 Plastoquinone-9 [chloroplast] + 0.00586738 prot_G00210 [chloroplast] + 0.00847227 prot_G00221 [chloroplast] + 0.0043989 prot_G00256 [chloroplast] + 0.00851752 prot_G00338 [chloroplast] + 0.00354605 prot_G00504 [chloroplast] + 0.00411388 prot_G00621 [chloroplast] + 0.00334461 prot_G00713 [chloroplast] + 0.00747528 prot_G01071 [chloroplast] + 0.0106338 prot_G01526 [chloroplast] + 0.0033811 prot_G01571 [chloroplast] + 0.0109669 prot_G01615 [chloroplast] + 0.00330264 prot_G01630 [chloroplast] + 0.0170967 prot_G01661 [chloroplast] + 0.0112498 prot_G01666 [chloroplast] + 0.0118793 prot_G01703 [chloroplast] + 0.00150243 prot_P56781 [chloroplast] + 0.0025454 prot_P56782 [chloroplast] + 0.00239724 prot_P56790 [chloroplast] + 0.00163125 prot_P60129 [chloroplast] + 0.00139477 prot_P61839 [chloroplast] + 0.00161446 prot_P62095 [chloroplast] + 0.00152104 prot_P62100 [chloroplast] + 0.00138054 prot_P62109 [chloroplast] + 0.00172321 prot_P62113 [chloroplast] -> O2, oxygen [chloroplast] + 4 H+, proton [thylakoidLumen] + 2 Plastoquinol-9 [chloroplast]
   Genes: ATIshikawa_CG10140 and ATIshikawa_CG10200 and ATIshikawa_CG10210 and ATIshikawa_CG11170 and ATIshikawa_CG11340 and ATIshikawa_CG11470 and ATIshikawa_1G15610 and ATIshikawa_1G42930 and ATIshikawa_1G60460 and ATIshikawa_1G71010 and ATIshikawa_2G14360 and ATIshikawa_2G29790 and ATIshikawa_3G30240 and ATIshikawa_4G14180 and ATIshikawa_5G64990 and AtCg00070 and AtCg00080 and AtCg00220 and AtCg00300 and AtCg00550 and AtCg00560 and AtCg00570 and AtCg00690 and AtCg00700

851. photosystem II (PSII_h_EXP_269), EC 1.10.3.9
   2 H2O, water [chloroplast] + 4 H+, proton [chloroplast] + 4 Photon [chloroplast] + 2 Plastoquinone-9 [chloroplast] + 0.00586738 prot_G00210 [chloroplast] + 0.00847227 prot_G00221 [chloroplast] + 0.0043989 prot_G00256 [chloroplast] + 0.00851752 prot_G00338 [chloroplast] + 0.00354605 prot_G00504 [chloroplast] + 0.00411388 prot_G00621 [chloroplast] + 0.00334461 prot_G00713 [chloroplast] + 0.00747528 prot_G01071 [chloroplast] + 0.0106338 prot_G01526 [chloroplast] + 0.0118793 prot_G01573 [chloroplast] + 0.0109669 prot_G01615 [chloroplast] + 0.00330264 prot_G01630 [chloroplast] + 0.0170967 prot_G01661 [chloroplast] + 0.0112498 prot_G01666 [chloroplast] + 0.0033811 prot_G01706 [chloroplast] + 0.00150243 prot_P56781 [chloroplast] + 0.0025454 prot_P56782 [chloroplast] + 0.00239724 prot_P56790 [chloroplast] + 0.00163125 prot_P60129 [chloroplast] + 0.00139477 prot_P61839 [chloroplast] + 0.00161446 prot_P62095 [chloroplast] + 0.00152104 prot_P62100 [chloroplast] + 0.00138054 prot_P62109 [chloroplast] + 0.00172321 prot_P62113 [chloroplast] -> O2, oxygen [chloroplast] + 4 H+, proton [thylakoidLumen] + 2 Plastoquinol-9 [chloroplast]
   Genes: ATIshikawa_CG10200 and ATIshikawa_CG10210 and ATIshikawa_CG10250 and ATIshikawa_CG11170 and ATIshikawa_CG11340 and ATIshikawa_CG11350 and ATIshikawa_1G15610 and ATIshikawa_1G42930 and ATIshikawa_1G60460 and ATIshikawa_1G71010 and ATIshikawa_2G14360 and ATIshikawa_2G29790 and ATIshikawa_3G30240 and ATIshikawa_4G14180 and ATIshikawa_5G64990 and AtCg00070 and AtCg00080 and AtCg00220 and AtCg00300 and AtCg00550 and AtCg00560 and AtCg00570 and AtCg00690 and AtCg00700

852. photosystem II (PSII_h_EXP_27), EC 1.10.3.9
   2 H2O, water [chloroplast] + 4 H+, proton [chloroplast] + 4 Photon [chloroplast] + 2 Plastoquinone-9 [chloroplast] + 0.00586738 prot_G00210 [chloroplast] + 0.00847227 prot_G00221 [chloroplast] + 0.0043989 prot_G00256 [chloroplast] + 0.00851752 prot_G00338 [chloroplast] + 0.00354605 prot_G00504 [chloroplast] + 0.00411388 prot_G00621 [chloroplast] + 0.00334461 prot_G00713 [chloroplast] + 0.00721216 prot_G01132 [chloroplast] + 0.0106338 prot_G01526 [chloroplast] + 0.0263364 prot_G01553 [chloroplast] + 0.0118793 prot_G01573 [chloroplast] + 0.00330264 prot_G01630 [chloroplast] + 0.0112498 prot_G01666 [chloroplast] + 0.0170967 prot_G01700 [chloroplast] + 0.0033811 prot_G01706 [chloroplast] + 0.00150243 prot_P56781 [chloroplast] + 0.0025454 prot_P56782 [chloroplast] + 0.00239724 prot_P56790 [chloroplast] + 0.00163125 prot_P60129 [chloroplast] + 0.00139477 prot_P61839 [chloroplast] + 0.00161446 prot_P62095 [chloroplast] + 0.00152104 prot_P62100 [chloroplast] + 0.00138054 prot_P62109 [chloroplast] + 0.00172321 prot_P62113 [chloroplast] -> O2, oxygen [chloroplast] + 4 H+, proton [thylakoidLumen] + 2 Plastoquinol-9 [chloroplast]
   Genes: ATIshikawa_CG10200 and ATIshikawa_CG10250 and ATIshikawa_CG10790 and ATIshikawa_CG11170 and ATIshikawa_CG11180 and ATIshikawa_CG11350 and ATIshikawa_1G15610 and ATIshikawa_1G42930 and ATIshikawa_1G60460 and ATIshikawa_1G71010 and ATIshikawa_2G14360 and ATIshikawa_2G29790 and ATIshikawa_3G30240 and ATIshikawa_4G28850 and ATIshikawa_5G64990 and AtCg00070 and AtCg00080 and AtCg00220 and AtCg00300 and AtCg00550 and AtCg00560 and AtCg00570 and AtCg00690 and AtCg00700

853. photosystem II (PSII_h_EXP_270), EC 1.10.3.9
   2 H2O, water [chloroplast] + 4 H+, proton [chloroplast] + 4 Photon [chloroplast] + 2 Plastoquinone-9 [chloroplast] + 0.00586738 prot_G00210 [chloroplast] + 0.00847227 prot_G00221 [chloroplast] + 0.0043989 prot_G00256 [chloroplast] + 0.00851752 prot_G00338 [chloroplast] + 0.00354605 prot_G00504 [chloroplast] + 0.00411388 prot_G00621 [chloroplast] + 0.00334461 prot_G00713 [chloroplast] + 0.00747528 prot_G01071 [chloroplast] + 0.0106338 prot_G01526 [chloroplast] + 0.0033811 prot_G01624 [chloroplast] + 0.00330264 prot_G01630 [chloroplast] + 0.0254697 prot_G01643 [chloroplast] + 0.0112498 prot_G01666 [chloroplast] + 0.0170967 prot_G01700 [chloroplast] + 0.0118793 prot_G01703 [chloroplast] + 0.00150243 prot_P56781 [chloroplast] + 0.0025454 prot_P56782 [chloroplast] + 0.00239724 prot_P56790 [chloroplast] + 0.00163125 prot_P60129 [chloroplast] + 0.00139477 prot_P61839 [chloroplast] + 0.00161446 prot_P62095 [chloroplast] + 0.00152104 prot_P62100 [chloroplast] + 0.00138054 prot_P62109 [chloroplast] + 0.00172321 prot_P62113 [chloroplast] -> O2, oxygen [chloroplast] + 4 H+, proton [thylakoidLumen] + 2 Plastoquinol-9 [chloroplast]
   Genes: ATIshikawa_CG10140 and ATIshikawa_CG10200 and ATIshikawa_CG10640 and ATIshikawa_CG11170 and ATIshikawa_CG11180 and ATIshikawa_CG11190 and ATIshikawa_1G15610 and ATIshikawa_1G42930 and ATIshikawa_1G60460 and ATIshikawa_1G71010 and ATIshikawa_2G14360 and ATIshikawa_2G29790 and ATIshikawa_3G30240 and ATIshikawa_4G14180 and ATIshikawa_5G64990 and AtCg00070 and AtCg00080 and AtCg00220 and AtCg00300 and AtCg00550 and AtCg00560 and AtCg00570 and AtCg00690 and AtCg00700

854. photosystem II (PSII_h_EXP_271), EC 1.10.3.9
   2 H2O, water [chloroplast] + 4 H+, proton [chloroplast] + 4 Photon [chloroplast] + 2 Plastoquinone-9 [chloroplast] + 0.00586738 prot_G00210 [chloroplast] + 0.00847227 prot_G00221 [chloroplast] + 0.0043989 prot_G00256 [chloroplast] + 0.00851752 prot_G00338 [chloroplast] + 0.00354605 prot_G00504 [chloroplast] + 0.00411388 prot_G00621 [chloroplast] + 0.00334461 prot_G00713 [chloroplast] + 0.00747528 prot_G01071 [chloroplast] + 0.0106338 prot_G01526 [chloroplast] + 0.0170967 prot_G01548 [chloroplast] + 0.0033811 prot_G01571 [chloroplast] + 0.0118793 prot_G01577 [chloroplast] + 0.0109669 prot_G01615 [chloroplast] + 0.00330264 prot_G01630 [chloroplast] + 0.0112498 prot_G01666 [chloroplast] + 0.00150243 prot_P56781 [chloroplast] + 0.0025454 prot_P56782 [chloroplast] + 0.00239724 prot_P56790 [chloroplast] + 0.00163125 prot_P60129 [chloroplast] + 0.00139477 prot_P61839 [chloroplast] + 0.00161446 prot_P62095 [chloroplast] + 0.00152104 prot_P62100 [chloroplast] + 0.00138054 prot_P62109 [chloroplast] + 0.00172321 prot_P62113 [chloroplast] -> O2, oxygen [chloroplast] + 4 H+, proton [thylakoidLumen] + 2 Plastoquinol-9 [chloroplast]
   Genes: ATIshikawa_CG10010 and ATIshikawa_CG10200 and ATIshikawa_CG10210 and ATIshikawa_CG11170 and ATIshikawa_CG11460 and ATIshikawa_CG11470 and ATIshikawa_1G15610 and ATIshikawa_1G42930 and ATIshikawa_1G60460 and ATIshikawa_1G71010 and ATIshikawa_2G14360 and ATIshikawa_2G29790 and ATIshikawa_3G30240 and ATIshikawa_4G14180 and ATIshikawa_5G64990 and AtCg00070 and AtCg00080 and AtCg00220 and AtCg00300 and AtCg00550 and AtCg00560 and AtCg00570 and AtCg00690 and AtCg00700

855. photosystem II (PSII_h_EXP_272), EC 1.10.3.9
   2 H2O, water [chloroplast] + 4 H+, proton [chloroplast] + 4 Photon [chloroplast] + 2 Plastoquinone-9 [chloroplast] + 0.00586738 prot_G00210 [chloroplast] + 0.00847227 prot_G00221 [chloroplast] + 0.0043989 prot_G00256 [chloroplast] + 0.00851752 prot_G00338 [chloroplast] + 0.00354605 prot_G00504 [chloroplast] + 0.00411388 prot_G00621 [chloroplast] + 0.00334461 prot_G00713 [chloroplast] + 0.00747528 prot_G01071 [chloroplast] + 0.0106338 prot_G01526 [chloroplast] + 0.0118793 prot_G01577 [chloroplast] + 0.00330264 prot_G01630 [chloroplast] + 0.0254391 prot_G01638 [chloroplast] + 0.0170967 prot_G01661 [chloroplast] + 0.0112498 prot_G01666 [chloroplast] + 0.0033811 prot_G01706 [chloroplast] + 0.00150243 prot_P56781 [chloroplast] + 0.0025454 prot_P56782 [chloroplast] + 0.00239724 prot_P56790 [chloroplast] + 0.00163125 prot_P60129 [chloroplast] + 0.00139477 prot_P61839 [chloroplast] + 0.00161446 prot_P62095 [chloroplast] + 0.00152104 prot_P62100 [chloroplast] + 0.00138054 prot_P62109 [chloroplast] + 0.00172321 prot_P62113 [chloroplast] -> O2, oxygen [chloroplast] + 4 H+, proton [thylakoidLumen] + 2 Plastoquinol-9 [chloroplast]
   Genes: ATIshikawa_CG10010 and ATIshikawa_CG10200 and ATIshikawa_CG10440 and ATIshikawa_CG11170 and ATIshikawa_CG11340 and ATIshikawa_CG11350 and ATIshikawa_1G15610 and ATIshikawa_1G42930 and ATIshikawa_1G60460 and ATIshikawa_1G71010 and ATIshikawa_2G14360 and ATIshikawa_2G29790 and ATIshikawa_3G30240 and ATIshikawa_4G14180 and ATIshikawa_5G64990 and AtCg00070 and AtCg00080 and AtCg00220 and AtCg00300 and AtCg00550 and AtCg00560 and AtCg00570 and AtCg00690 and AtCg00700

856. photosystem II (PSII_h_EXP_273), EC 1.10.3.9
   2 H2O, water [chloroplast] + 4 H+, proton [chloroplast] + 4 Photon [chloroplast] + 2 Plastoquinone-9 [chloroplast] + 0.00586738 prot_G00210 [chloroplast] + 0.00847227 prot_G00221 [chloroplast] + 0.0043989 prot_G00256 [chloroplast] + 0.00851752 prot_G00338 [chloroplast] + 0.00354605 prot_G00504 [chloroplast] + 0.00411388 prot_G00621 [chloroplast] + 0.00334461 prot_G00713 [chloroplast] + 0.00747528 prot_G01071 [chloroplast] + 0.0106338 prot_G01526 [chloroplast] + 0.0118793 prot_G01573 [chloroplast] + 0.0033811 prot_G01624 [chloroplast] + 0.00330264 prot_G01630 [chloroplast] + 0.0112498 prot_G01666 [chloroplast] + 0.0170967 prot_G01700 [chloroplast] + 0.0254697 prot_G01707 [chloroplast] + 0.00150243 prot_P56781 [chloroplast] + 0.0025454 prot_P56782 [chloroplast] + 0.00239724 prot_P56790 [chloroplast] + 0.00163125 prot_P60129 [chloroplast] + 0.00139477 prot_P61839 [chloroplast] + 0.00161446 prot_P62095 [chloroplast] + 0.00152104 prot_P62100 [chloroplast] + 0.00138054 prot_P62109 [chloroplast] + 0.00172321 prot_P62113 [chloroplast] -> O2, oxygen [chloroplast] + 4 H+, proton [thylakoidLumen] + 2 Plastoquinol-9 [chloroplast]
   Genes: ATIshikawa_CG10200 and ATIshikawa_CG10250 and ATIshikawa_CG10510 and ATIshikawa_CG11170 and ATIshikawa_CG11180 and ATIshikawa_CG11190 and ATIshikawa_1G15610 and ATIshikawa_1G42930 and ATIshikawa_1G60460 and ATIshikawa_1G71010 and ATIshikawa_2G14360 and ATIshikawa_2G29790 and ATIshikawa_3G30240 and ATIshikawa_4G14180 and ATIshikawa_5G64990 and AtCg00070 and AtCg00080 and AtCg00220 and AtCg00300 and AtCg00550 and AtCg00560 and AtCg00570 and AtCg00690 and AtCg00700

857. photosystem II (PSII_h_EXP_274), EC 1.10.3.9
   2 H2O, water [chloroplast] + 4 H+, proton [chloroplast] + 4 Photon [chloroplast] + 2 Plastoquinone-9 [chloroplast] + 0.00586738 prot_G00210 [chloroplast] + 0.00847227 prot_G00221 [chloroplast] + 0.0043989 prot_G00256 [chloroplast] + 0.00851752 prot_G00338 [chloroplast] + 0.00354605 prot_G00504 [chloroplast] + 0.00411388 prot_G00621 [chloroplast] + 0.00334461 prot_G00713 [chloroplast] + 0.00747528 prot_G01071 [chloroplast] + 0.0106338 prot_G01526 [chloroplast] + 0.0254697 prot_G01602 [chloroplast] + 0.00330264 prot_G01630 [chloroplast] + 0.0170967 prot_G01661 [chloroplast] + 0.0112498 prot_G01666 [chloroplast] + 0.0118793 prot_G01703 [chloroplast] + 0.0033811 prot_G01706 [chloroplast] + 0.00150243 prot_P56781 [chloroplast] + 0.0025454 prot_P56782 [chloroplast] + 0.00239724 prot_P56790 [chloroplast] + 0.00163125 prot_P60129 [chloroplast] + 0.00139477 prot_P61839 [chloroplast] + 0.00161446 prot_P62095 [chloroplast] + 0.00152104 prot_P62100 [chloroplast] + 0.00138054 prot_P62109 [chloroplast] + 0.00172321 prot_P62113 [chloroplast] -> O2, oxygen [chloroplast] + 4 H+, proton [thylakoidLumen] + 2 Plastoquinol-9 [chloroplast]
   Genes: ATIshikawa_CG10140 and ATIshikawa_CG10200 and ATIshikawa_CG10300 and ATIshikawa_CG11170 and ATIshikawa_CG11340 and ATIshikawa_CG11350 and ATIshikawa_1G15610 and ATIshikawa_1G42930 and ATIshikawa_1G60460 and ATIshikawa_1G71010 and ATIshikawa_2G14360 and ATIshikawa_2G29790 and ATIshikawa_3G30240 and ATIshikawa_4G14180 and ATIshikawa_5G64990 and AtCg00070 and AtCg00080 and AtCg00220 and AtCg00300 and AtCg00550 and AtCg00560 and AtCg00570 and AtCg00690 and AtCg00700

858. photosystem II (PSII_h_EXP_275), EC 1.10.3.9
   2 H2O, water [chloroplast] + 4 H+, proton [chloroplast] + 4 Photon [chloroplast] + 2 Plastoquinone-9 [chloroplast] + 0.00586738 prot_G00210 [chloroplast] + 0.00847227 prot_G00221 [chloroplast] + 0.0043989 prot_G00256 [chloroplast] + 0.00851752 prot_G00338 [chloroplast] + 0.00354605 prot_G00504 [chloroplast] + 0.00411388 prot_G00621 [chloroplast] + 0.00334461 prot_G00713 [chloroplast] + 0.00747528 prot_G01071 [chloroplast] + 0.0106338 prot_G01526 [chloroplast] + 0.0170967 prot_G01548 [chloroplast] + 0.0118793 prot_G01577 [chloroplast] + 0.0254697 prot_G01602 [chloroplast] + 0.00330264 prot_G01630 [chloroplast] + 0.0112498 prot_G01666 [chloroplast] + 0.0033811 prot_G01706 [chloroplast] + 0.00150243 prot_P56781 [chloroplast] + 0.0025454 prot_P56782 [chloroplast] + 0.00239724 prot_P56790 [chloroplast] + 0.00163125 prot_P60129 [chloroplast] + 0.00139477 prot_P61839 [chloroplast] + 0.00161446 prot_P62095 [chloroplast] + 0.00152104 prot_P62100 [chloroplast] + 0.00138054 prot_P62109 [chloroplast] + 0.00172321 prot_P62113 [chloroplast] -> O2, oxygen [chloroplast] + 4 H+, proton [thylakoidLumen] + 2 Plastoquinol-9 [chloroplast]
   Genes: ATIshikawa_CG10010 and ATIshikawa_CG10200 and ATIshikawa_CG10300 and ATIshikawa_CG11170 and ATIshikawa_CG11350 and ATIshikawa_CG11460 and ATIshikawa_1G15610 and ATIshikawa_1G42930 and ATIshikawa_1G60460 and ATIshikawa_1G71010 and ATIshikawa_2G14360 and ATIshikawa_2G29790 and ATIshikawa_3G30240 and ATIshikawa_4G14180 and ATIshikawa_5G64990 and AtCg00070 and AtCg00080 and AtCg00220 and AtCg00300 and AtCg00550 and AtCg00560 and AtCg00570 and AtCg00690 and AtCg00700

859. photosystem II (PSII_h_EXP_276), EC 1.10.3.9
   2 H2O, water [chloroplast] + 4 H+, proton [chloroplast] + 4 Photon [chloroplast] + 2 Plastoquinone-9 [chloroplast] + 0.00586738 prot_G00210 [chloroplast] + 0.00847227 prot_G00221 [chloroplast] + 0.0043989 prot_G00256 [chloroplast] + 0.00851752 prot_G00338 [chloroplast] + 0.00354605 prot_G00504 [chloroplast] + 0.00411388 prot_G00621 [chloroplast] + 0.00334461 prot_G00713 [chloroplast] + 0.00747528 prot_G01071 [chloroplast] + 0.0106338 prot_G01526 [chloroplast] + 0.0033811 prot_G01571 [chloroplast] + 0.0118793 prot_G01577 [chloroplast] + 0.0254697 prot_G01602 [chloroplast] + 0.00330264 prot_G01630 [chloroplast] + 0.0170967 prot_G01661 [chloroplast] + 0.0112498 prot_G01666 [chloroplast] + 0.00150243 prot_P56781 [chloroplast] + 0.0025454 prot_P56782 [chloroplast] + 0.00239724 prot_P56790 [chloroplast] + 0.00163125 prot_P60129 [chloroplast] + 0.00139477 prot_P61839 [chloroplast] + 0.00161446 prot_P62095 [chloroplast] + 0.00152104 prot_P62100 [chloroplast] + 0.00138054 prot_P62109 [chloroplast] + 0.00172321 prot_P62113 [chloroplast] -> O2, oxygen [chloroplast] + 4 H+, proton [thylakoidLumen] + 2 Plastoquinol-9 [chloroplast]
   Genes: ATIshikawa_CG10010 and ATIshikawa_CG10200 and ATIshikawa_CG10300 and ATIshikawa_CG11170 and ATIshikawa_CG11340 and ATIshikawa_CG11470 and ATIshikawa_1G15610 and ATIshikawa_1G42930 and ATIshikawa_1G60460 and ATIshikawa_1G71010 and ATIshikawa_2G14360 and ATIshikawa_2G29790 and ATIshikawa_3G30240 and ATIshikawa_4G14180 and ATIshikawa_5G64990 and AtCg00070 and AtCg00080 and AtCg00220 and AtCg00300 and AtCg00550 and AtCg00560 and AtCg00570 and AtCg00690 and AtCg00700